Tyrosine metabolism in Shigella sonnei 53G
Subsystem of Path2Models BMID000000140476, a genome-scale metabolic model of Shigella sonnei 53G. It holds 17 reactions and 13 genes.
The model assigns no subsystems; reactions are grouped by the KEGG pathway of their KEGG reaction, so a group may be only a fragment of its pathway. Arrows are two-way because the pipeline did not curate directions.

- 2 H(+) + succinate(2-) + NADPH <-> 4-oxobutanoate + H2O + NADP(+) in the intracellular. Succinate-semialdehyde:NADP+ oxidoreductase (EC 1.2.1.16, 1.2.1.79), encoded by SSON53_16500.
- H(+) + H(+) + (3E)-5-oxopent-3-ene-1,2,5-tricarboxylate + NADPH <-> 5-Carboxymethyl-2-hydroxymuconic semialdehyde + H2O + NADP(+) in the intracellular. 5-carboxymethyl-2-hydroxymuconic-semialdehyde:NADP+ oxidoreductase (EC 1.1.1.312, 1.2.1.45), encoded by SSON53_26035.
- H(+) + 5-Carboxymethyl-2-hydroxymuconic semialdehyde <-> dioxygen + (3,4-dihydroxyphenyl)acetate in the intracellular. 3,4-Dihydroxyphenylacetate:oxygen 2,3-oxidoreductase (decyclizing) (EC 1.13.11.15), encoded by SSON53_26030.
- H2O + (3,4-dihydroxyphenyl)acetate + NAD(+) <-> H(+) + NADH(2-) + dioxygen + 4-hydroxyphenylacetate in the intracellular. 4-hydroxyphenylacetate,NADH:oxygen oxidoreductase (3-hydroxylating) (EC 1.14.14.9), encoded by SSON53_25980 or SSON53_25985.
- 2 H(+) + NADH(2-) + succinate(2-) <-> 4-oxobutanoate + H2O + NAD(+) in the intracellular. Succinate-semialdehyde:NAD+ oxidoreductase (EC 1.2.1.16, 1.2.1.24), encoded by SSON53_16500.
- 3,4-dihydroxyphenylethyleneglycol + NAD(+) <-> H(+) + NADH(2-) + 3,4-dihydroxymandelaldehyde in the intracellular. 3,4-dihydroxyphenylethyleneglycol:NAD+ oxidoreductase (EC 1.1.1.1), encoded by SSON53_01820 or SSON53_11515.
- H2O + (3,4-dihydroxyphenyl)acetate + NAD(+) <-> H(+) + NADH(2-) + 3-hydroxyphenylacetate + dioxygen in the intracellular. 3-Hydroxyphenylacetate,NADH:oxygen oxidoreductase (3-hydroxylating) (EC 1.14.14.9), encoded by SSON53_25980 or SSON53_25985.
- 2 H(+) + NADH(2-) + (3E)-5-oxopent-3-ene-1,2,5-tricarboxylate <-> 5-Carboxymethyl-2-hydroxymuconic semialdehyde + H2O + NAD(+) in the intracellular. 5-carboxymethyl-2-hydroxymuconic-semialdehyde:NAD+ oxidoreductase (EC 1.1.1.312, 1.2.1.45, 1.2.1.60), encoded by SSON53_26035.
- H(+) + H2O + dioxygen + L-tyrosine zwitterion <-> H(+) + NH4(+) + 3-(4-hydroxyphenyl)pyruvate + hydrogen peroxide in the intracellular. L-Tyrosine:oxygen oxidoreductase (deaminating) (EC 1.4.3.2), encoded by SSON53_12310 or SSON53_24475.
- 2-oxoglutarate + L-tyrosine zwitterion <-> 3-(4-hydroxyphenyl)pyruvate + L-glutamate in the intracellular. L-tyrosine:2-oxoglutarate aminotransferase (EC 2.6.1.1, 2.6.1.5, 2.6.1.57, 2.6.1.9), encoded by SSON53_12310 or SSON53_24475.
- pyruvate + L-tyrosine zwitterion <-> 3-(4-hydroxyphenyl)pyruvate + L-alanine zwitterion in the intracellular. L-tyrosine:pyruvate aminotransferase (EC 2.6.1.58), encoded by SSON53_12310 or SSON53_24475.
- 4-oxobutanoate + pyruvate <-> 4-hydroxy-2-ketopimelate in the intracellular. 4-hydroxy-2-oxo-heptandioate succinate semialdehyde-lyase (pyruvate-forming) (EC 4.1.2.-, 4.1.2.n4), encoded by SSON53_26015.
- 2-oxohept-3-enedioate + H2O <-> 4-hydroxy-2-ketopimelate in the intracellular. R04895 (EC 4.2.1.-), encoded by SSON53_26020.
- H2O + 2-Oxohept-3-enedioate <-> 4-hydroxy-2-ketopimelate in the intracellular. R04131 (EC 4.2.1.-), encoded by SSON53_26020.
- (3E)-5-oxopent-3-ene-1,2,5-tricarboxylate <-> 5-Carboxy-2-oxohept-3-enedioate in the intracellular. 5-Carboxymethyl-2-hydroxymuconate delta2,delta4-2-oxo,delta3-isomerase (EC 5.3.3.10), encoded by SSON53_26025.
- H(+) + 5-Carboxy-2-oxohept-3-enedioate <-> CO(2) + 2-oxohept-3-enedioate in the intracellular. 5-oxopent-3-ene-1,2,5-tricarboxylate carboxy-lyase (EC 4.1.1.68), encoded by SSON53_26040.
- 2-oxohept-3-enedioate <-> 2-Oxohept-3-enedioate in the intracellular. R04134 (EC 5.3.3.-), encoded by SSON53_26040.

Genes: SSON53_16500, SSON53_01820, SSON53_11515, SSON53_26030, SSON53_25980, SSON53_25985, SSON53_26025, SSON53_26040, SSON53_26020, SSON53_26015, SSON53_26035, SSON53_12310, SSON53_24475